84112.3 (emmamglass/Bacterial_Pathogens_GENRE_Database): Pyrimidine metabolism
Organism: Eggerthella lenta
52 reactions and 67 genes.
The model file names no subsystems; reactions are grouped by the subsystem or pathway that their identifiers have in BiGG, VMH, KEGG or MetaCyc, so a group may be only a fragment of its pathway.
Identifiers like rca:Rcas_1545 are KEGG genes, often of other species, which seem to stand in for this genome's matching genes.

reaction | equation | compartment | EC | gene rule | PMID
rxn05818_c: Deoxycytidine Triphosphate:Dna Deoxynucleotidyltransferase (Dna-Directed) | PPi => dCTP | cytosol | 2.7.7.7 | rca:Rcas_1545 or ele:Elen_1655 or ele:Elen_0003 or ele:Elen_2014 or ele:Elen_0603 or dao:Desac_2446 or aae:aq_1967 or phh:AFB00_03560 or sat:SYN_00163 or ele:Elen_1050 or sphd:HY78_02190 or mesp:C1M53_11155 or ele:Elen_1633 or dsd:GD606_06700 or actn:L083_7292 or ele:Elen_1146 or rbar:AWN76_001780 | -
rxn32567_c: Dctp Deaminase | H2O + H+ + dCTP <=> NH3 + dUTP | cytosol | 3.5.4.13 | ele:Elen_1249 | -
rxn32257_c: Dutp Pyrophosphatase | dUTP + H2O => PPi + 2 H+ + dUMP | cytosol | 3.6.1.19, 3.6.1.23 | ele:Elen_1607 or ele:Elen_1954 | -
rxn04464_c: 5,10-Methylenetetrahydrofolate,Nadph:Dump C-Methyltransferase | 5-10-Methylenetetrahydrofolate + dUMP + FADH2 <=> FAD + Tetrahydrofolate + dTMP | cytosol | 2.1.1.148 | ele:Elen_1128 | -
rxn33672_c: Thymidylate Kinase | ATP + H+ + dTMP <=> dTDP + ADP | cytosol | 2.7.4.12, 2.7.4.13, 2.7.4.9 | fpa:FPR_29970 or ele:Elen_1145 or fal:FRAAL6580 or mmar:MODMU_0688 | -
rxn32898_c: Dtdp Phosphotransferase | ATP + dTDP <=> ADP + TTP | cytosol | 2.7.4.6 | ele:Elen_1252 | -
rxn29955_c: 5'-nucleotidase (dTMP) | H2O + dTMP => Thymidine + Phosphate | cytosol | 3.1.3.35, 3.1.3.5 | bih:BIP78_1623 or ele:Elen_0193 or emt:CPZ25_014430 | -
rxn30447_c: ATP:dUMP phosphotransferase | ATP + H+ + dUMP <=> ADP + dUDP | cytosol | 2.7.4.4, 2.7.4.9 | fpa:FPR_29970 or ele:Elen_1145 or fal:FRAAL6580 or mmar:MODMU_0688 | -
rxn30431_c: 2'-Deoxyuridine 5'-diphosphate:oxidized-thioredoxin | trdrd + UDP <=> dUDP + trdox + H2O | cytosol | 1.17.4.1 | ele:Elen_2289 or mtp:Mthe_1314 or saf:SULAZ_0115 or ele:Elen_2288 | -
rxn33340_c: Dudp Phosphotransferase | ATP + dUDP <=> ADP + dUTP | cytosol | 2.7.4.6 | ele:Elen_1252 | -
rxn30430_c: 2'-Deoxycytidine diphosphate:oxidized-thioredoxin 2'-oxidoreductase | CDP + trdrd <=> dCDP + H2O + trdox | cytosol | 1.17.4.1 | ele:Elen_2289 or mtp:Mthe_1314 or saf:SULAZ_0115 or ele:Elen_2288 | -
rxn28376_c: Cytidylate Kinase | ATP + H+ + dCMP <=> ADP + dCDP | cytosol | 2.7.4.14, 2.7.4.25 | ele:Elen_1333 or ele:Elen_0106 | -
rxn32308_c: Dcdp Phosphotransferase | ATP + dCDP <=> ADP + dCTP | cytosol | 2.7.4.6 | ele:Elen_1252 | -
rxn32758_c: Thioredoxin Reductase (Nadph) | NADPH + H+ + trdox <=> NADP + trdrd | cytosol | 1.6.4.5, 1.8.1.9 | ele:Elen_1892 or cpau:EHF44_24830 or tsm:ASU32_13775 or alm:AO498_15540 | -
rxn31917_c: Dcmp Aminohydrolase | dCMP + H2O + H+ <=> NH3 + dUMP | cytosol | 3.5.4.12 | ele:Elen_1037 | -
rxn29956_c: 5'-Nucleotidase (Dump) | H2O + dUMP => Phosphate + Deoxyuridine | cytosol | 3.1.3.5 | bih:BIP78_1623 or ele:Elen_0193 or emt:CPZ25_014430 | -
rxn01800_c: Deoxycytidine aminohydrolase | Deoxycytidine + H2O + H+ <=> Deoxyuridine + NH3 | cytosol | 3.5.4.14, 3.5.4.5 | dau:Daud_2046 | -
rxn01799_c: deoxyuridine:orthophosphate 2-deoxy-D-ribosyltransferase | Phosphate + Deoxyuridine <=> Uracil + deoxyribose-1-phosphate | cytosol | 2.4.2.1, 2.4.2.23, 2.4.2.3 | ele:Elen_1889 | -
rxn29942_c: UMP diphosphorylase | Uracil + PRPP => PPi + H+ + UMP | cytosol | 2.4.2.9 | ele:Elen_1036 or ele:Elen_1675 | -
rxn32095_c: Ump Kinase | ATP + H+ + UMP <=> ADP + UDP | cytosol | 2.7.4.14, 2.7.4.22, 2.7.4.4 | ele:Elen_1333 or ele:Elen_2473 or ele:Elen_0106 | -
rxn31059_c: Rxnqt-4150 | H2O + UMP => Phosphate + Uridine | cytosol | 3.1.3.5 | bih:BIP78_1623 or ele:Elen_0193 or emt:CPZ25_014430 | -
rxn33463_c: Cytidine Deaminase | Cytidine + H2O + H+ <=> Uridine + NH3 | cytosol | 3.5.4.5 | dau:Daud_2046 | -
rxn05819_c: Deoxythymidine Triphosphate:Dna Deoxynucleotidyltransferase (Dna-Directed) | PPi => TTP | cytosol | 2.7.7.7 | rca:Rcas_1545 or ele:Elen_1655 or ele:Elen_0003 or ele:Elen_2014 or ele:Elen_0603 or dao:Desac_2446 or aae:aq_1967 or phh:AFB00_03560 or sat:SYN_00163 or ele:Elen_1050 or sphd:HY78_02190 or mesp:C1M53_11155 or ele:Elen_1633 or dsd:GD606_06700 or actn:L083_7292 or ele:Elen_1146 or rbar:AWN76_001780 | -
rxn01025_c: 5-Methylcytosine aminohydrolase | 5-Methylcytosine + H2O + H+ <=> Thymine + NH3 | cytosol | 3.5.4.1 | loki:Lokiarch_40350 | -
rxn00717_c: Cytosine aminohydrolase | Cytosine + H2O + H+ => Uracil + NH3 | cytosol | 3.5.4.1 | loki:Lokiarch_40350 | -
rxn05848_c: UTP:RNA uridylyltransferase | PPi => UTP | cytosol | 2.7.7.48, 2.7.7.52, 2.7.7.6 | ele:Elen_0714 or ele:Elen_2804 or ele:Elen_0715 or ele:Elen_1659 | -
rxn33242_c: CTP synthase | H2O + ATP + L-Glutamine + UTP => ADP + Phosphate + L-Glutamate + CTP + 2 H+ | cytosol | 6.3.4.2 | ele:Elen_2106 | -
rxn00367_c: Ctp Diphosphohydrolase (Diphosphate-Forming) | CTP + H2O => PPi + CMP + 2 H+ | cytosol | 3.6.1.-, 3.6.1.65, 3.6.1.8 | roo:G5S37_30000 | -
rxn00407_c: CTP aminohydrolase | H2O + CTP + H+ <=> NH3 + UTP | cytosol | 3.5.4.13 | ele:Elen_1249 | -
rxn32058_c: Utp:Ammonia Ligase (Adp-Forming) | ATP + NH3 + UTP => ADP + Phosphate + CTP + 2 H+ | cytosol | 6.3.4.2 | ele:Elen_2106 | -
rxn32981_c: ATP:CDP phosphotransferase | ATP + CDP <=> ADP + CTP | cytosol | 2.7.4.6 | ele:Elen_1252 | -
rxn00463_c: Uridine triphosphate pyrophosphohydrolase | H2O + UTP => PPi + 2 H+ + UMP | cytosol | 3.6.1.19, 3.6.1.8 | roo:G5S37_30000 | -
rxn33550_c: ATP:UDP phosphotransferase | ATP + UDP <=> ADP + UTP | cytosol | 2.7.4.6 | ele:Elen_1252 | -
rxn05847_c: Ctp:Rna Cytidylyltransferase (Dna-Directed) | PPi => CTP | cytosol | 2.7.7.48, 2.7.7.6 | ele:Elen_0714 or ele:Elen_2804 or ele:Elen_0715 or ele:Elen_1659 | -
rxn38243_c: OPRT | Orotidylic acid + PPi + H+ <=> Orotate + PRPP | cytosol | 2.4.2.10 | ele:Elen_0287 | -
rxn01361_c: (S)-Dihydroorotate:Nad+ Oxidoreductase | NAD + S-Dihydroorotate <=> NADH + H+ + Orotate | cytosol | 1.3.1.14, 1.3.3.2 | tao:THIAE_01490 or ele:Elen_1663 | -
rxn27766_c: Cytidylate Kinase | CMP + ATP + H+ <=> ADP + CDP | cytosol | 2.7.4.14, 2.7.4.25 | ele:Elen_1333 or ele:Elen_0106 | -
rxn38244_c: ODCase | H+ + Orotidylic acid => CO2 + UMP | cytosol | 4.1.1.23 | ele:Elen_1662 | -
rxn33392_c: Beta-ureidopropionase | 3-Ureidopropanoate + H2O + 2 H+ => CO2 + NH3 + beta-Alanine | cytosol | 3.5.1.6 | ele:Elen_3063 | -
rxn15490_c: 3-Ureidoisobutyrate amidohydrolase | 3-Ureidoisobutyrate + H2O + 2 H+ => L-3-Amino-isobutyrate + CO2 + NH3 | cytosol | 3.5.1.6 | ele:Elen_3063 | -
rxn05843_c: Polyribonucleotide:Phosphate Uridylyltransferase | Phosphate => UDP | cytosol | 2.7.7.8 | ele:Elen_1628 or oat:OAN307_c46250 | -
rxn05845_c: Polyribonucleotide:Phosphate Cytidylyltransferase | Phosphate => CDP | cytosol | 2.7.7.8 | ele:Elen_1628 or oat:OAN307_c46250 | -
rxn16794_c: (Z)-3-ureidoacrylate-peracid amidohydrolase | (2Z)-3-(carbamoylamino)prop-2-eneperoxoic acid + H2O <=> (2Z)-3-aminoprop-2-eneperoxoic acid + H+ + Carbamate | cytosol | 3.5.1.-, 3.5.1.110 | sen:SACE_1113 | -
rxn16826_c: Ureidoacrylate Amidohydrolase | (2Z)-3-(carbamoylamino)prop-2-enoate + H2O => (2Z)-3-aminoprop-2-enoate + H+ + Carbamate | cytosol | 3.5.1.110 | sen:SACE_1113 | -
rxn00714_c: P1,P4-Bis(5'-Uridyl)-Tetraphosphate Uridylohydrolase | UppppU + H2O => UTP + H+ + UMP | cytosol | 3.6.1.17 | mbg:BN140_2478 | -
rxn29952_c: 5'-Nucleotidase (Dcmp) | H2O + dCMP => Phosphate + Deoxycytidine | cytosol | 3.1.3.-, 3.1.3.5 | bih:BIP78_1623 or ele:Elen_0193 or emt:CPZ25_014430 | -
rxn32982_c: Cytidine-5'-Monophosphate Phosphohydrolase | H2O + CMP => Phosphate + Cytidine | cytosol | 3.1.3.5, 3.1.3.91 | bih:BIP78_1623 or ele:Elen_0193 or emt:CPZ25_014430 | -
rxn38060_c: CARBPSYN-RXN | H2O + 2 ATP + L-Glutamine + H2CO3 => 2 ADP + Phosphate + L-Glutamate + 2 H+ + Carbamoylphosphate | cytosol | 6.3.5.5 | ele:Elen_1671 or ele:Elen_1670 or ddn:DND132_2441 or haxi:HAALTHF_04080n | -
rxn35448_c: ASPCARBTRANS-RXN | L-Aspartate + Carbamoylphosphate => Phosphate + H+ + N-Carbamoyl-L-aspartate | cytosol | 2.1.3.2 | ele:Elen_1674 | -
rxn35449_c: Dihydroorotase | N-Carbamoyl-L-aspartate + H+ <=> S-Dihydroorotate + H2O | cytosol | 3.5.2.3 | ele:Elen_1673 | -
rxn29978_c: Udpglucose Pyrophosphohydrolase | H2O + UDP-glucose => 2 H+ + Glucose-1-phosphate + UMP | cytosol | 3.6.1.45, 3.6.1.8, 3.6.1.9 | roo:G5S37_30000 | -
rxn00107_c: Atp:2'-Deoxy-5-Hydroxymethylcytidine-5'-Diphosphate Phosphotransferase | 2'-Deoxy-5-hydroxymethylcytidine-5'-diphosphate + ATP <=> 2'-Deoxy-5-hydroxymethylcytidine-5'-triphosphate + ADP | cytosol | 2.7.4.6 | ele:Elen_1252 | -

Genes: ele:Elen_1128, rca:Rcas_1545, ele:Elen_1655, ele:Elen_0003, ele:Elen_2014, ele:Elen_0603, dao:Desac_2446, aae:aq_1967, phh:AFB00_03560, sat:SYN_00163, ele:Elen_1050, sphd:HY78_02190, mesp:C1M53_11155, ele:Elen_1633, dsd:GD606_06700, actn:L083_7292, ele:Elen_1146, rbar:AWN76_001780, ele:Elen_1673, ele:Elen_2289, mtp:Mthe_1314, saf:SULAZ_0115, ele:Elen_2288, fpa:FPR_29970, ele:Elen_1145, fal:FRAAL6580, mmar:MODMU_0688, dau:Daud_2046, loki:Lokiarch_40350, ele:Elen_1892, cpau:EHF44_24830, tsm:ASU32_13775, alm:AO498_15540, ele:Elen_0714, ele:Elen_2804, ele:Elen_0715, ele:Elen_1659, ele:Elen_0287, ele:Elen_1037, ele:Elen_1674, ele:Elen_1333, ele:Elen_0106, ele:Elen_2473, ele:Elen_1662, ele:Elen_3063, ele:Elen_1628, oat:OAN307_c46250, ele:Elen_2106, ele:Elen_1607, ele:Elen_1954, sen:SACE_1113, mbg:BN140_2478, bih:BIP78_1623, ele:Elen_0193, emt:CPZ25_014430, ele:Elen_1671, ele:Elen_1670, ddn:DND132_2441, haxi:HAALTHF_04080n, ele:Elen_1036, ele:Elen_1675, tao:THIAE_01490, ele:Elen_1663, roo:G5S37_30000, ele:Elen_1249, ele:Elen_1252, ele:Elen_1889